One subsystem of agita_genomic (mishakula-group/Dechloromonas_agitata_GSM), a genome-scale metabolic model of an organism or community that the file does not name: 34 reactions and 4 genes.

- D-fructose-1-phosphate-c0 <=> Glycerone-phosphate-c0 + D-Glyceraldehyde-c0 in the cytosol. D-Fructose 1-phosphate D-glyceraldehyde-3-phosphate-lyase (EC 4.1.2.13, 4.1.2.7), encoded by NZ_KI912532_1_322008_323066. KEGG R02568; MetaNetX MNXR99460.
- D-fructose-1,6-bisphosphate-c0 <=> Glycerone-phosphate-c0 + Glyceraldehyde3-phosphate-c0 in the cytosol. D-fructose-1,6-bisphosphate D-glyceraldehyde-3-phosphate-lyase (glycerone-phosphate-forming) (EC 4.1.2.13, 4.1.2.7), encoded by NZ_KI912532_1_322008_323066. KEGG R01068; MetaNetX MNXR99459.
- Sedoheptulose 1,7-bisphosphate-c0 <=> Glycerone-phosphate-c0 + D-Erythrose4-phosphate-c0 in the cytosol. Sedoheptulose 1,7-bisphosphate D-glyceraldehyde-3-phosphate-lyase (EC 4.1.2.13, 4.1.2.7), encoded by NZ_KI912532_1_322008_323066. KEGG R01829; MetaNetX MNXR99461.
- beta-D-Fructose 1,6-bisphosphate-c0 <=> Glycerone-phosphate-c0 + Glyceraldehyde3-phosphate-c0 in the cytosol. beta-D-fructose-1,6-bisphosphate D-glyceraldehyde-3-phosphate-lyase (glycerone-phosphate-forming) (EC 4.1.2.13, 4.1.2.7), encoded by NZ_KI912532_1_322008_323066.
- D-fructose-6-phosphate + Glyceraldehyde3-phosphate-c0 <=> D-Xylulose5-phosphate-c0 + D-Erythrose4-phosphate-c0 in the cytosol. D-Fructose 6-phosphate:D-glyceraldehyde-3-phosphate glycolaldehyde transferase (EC 2.2.1.1), encoded by NZ_KI912532_1_315123_317075. KEGG R01067; MetaNetX MNXR106812.
- Glyceraldehyde3-phosphate-c0 + Sedoheptulose7-phosphate-c0 <=> D-fructose-6-phosphate + D-Erythrose4-phosphate-c0 in the cytosol. sedoheptulose-7-phosphate:D-glyceraldehyde-3-phosphate glyceronetransferase (EC 2.2.1.2), no gene assigned. KEGG R08575; MetaNetX MNXR112107.
- ATP-c0 + D-fructose-6-phosphate => H+-c0 + ADP-c0 + D-fructose-1,6-bisphosphate-c0 in the cytosol. ATP:D-fructose-6-phosphate 1-phosphotransferase (EC 2.7.1.11), no gene assigned. KEGG R00756; MetaNetX MNXR106666.
- CTP-c0 + D-fructose-6-phosphate => H+-c0 + CDP-c0 + D-fructose-1,6-bisphosphate-c0 in the cytosol. CTP:D-fructose-6-phosphate 1-phosphotransferase (EC 2.7.1.11), no gene assigned. KEGG R00767; MetaNetX MNXR106674.
- UTP-c0 + D-fructose-6-phosphate => H+-c0 + UDP-c0 + D-fructose-1,6-bisphosphate-c0 in the cytosol. UTP:D-fructose-6-phosphate 1-phosphotransferase (EC 2.7.1.11), no gene assigned. KEGG R00769; MetaNetX MNXR106676.
- ITP-c0 + D-fructose-6-phosphate => H+-c0 + IDP-c0 + D-fructose-1,6-bisphosphate-c0 in the cytosol. ITP:D-fructose-6-phosphate 1-phosphotransferase (EC 2.7.1.11), no gene assigned. KEGG R00770; MetaNetX MNXR106677.
- Glyceraldehyde3-phosphate-c0 + beta-D-Fructose 6-phosphate-c0 <=> D-Xylulose5-phosphate-c0 + D-Erythrose4-phosphate-c0 in the cytosol. beta-D-Fructose 6-phosphate:D-glyceraldehyde-3-phosphate glycolaldehyde transferase (EC 2.2.1.1), encoded by NZ_KI912532_1_315123_317075.
- D-Ribulose5-phosphate-c0 <=> D-Xylulose5-phosphate-c0 in the cytosol. D-Ribulose-5-phosphate 3-epimerase (EC 5.1.3.1), encoded by NZ_KI912532_1_1704640_1705329. KEGG R01529; MetaNetX MNXR104083.
- Glyceraldehyde3-phosphate-c0 + Sedoheptulose7-phosphate-c0 <=> ribose-5-phosphate + D-Xylulose5-phosphate-c0 in the cytosol. Sedoheptulose-7-phosphate:D-glyceraldehyde-3-phosphate glycolaldehyde transferase (EC 2.2.1.1), encoded by NZ_KI912532_1_315123_317075. MetaNetX MNXR107105.
- ribose-5-phosphate <=> D-Ribulose5-phosphate-c0 in the cytosol. D-ribose-5-phosphate aldose-ketose-isomerase (EC 5.3.1.6), encoded by NZ_KI912532_1_293822_293160. MetaNetX MNXR106809.
- alpha-D-Ribose 5-phosphate-c0 <=> D-Ribulose5-phosphate-c0 in the cytosol. D-ribose-5-phosphate aldose-ketose-isomerase (EC 5.3.1.6), encoded by NZ_KI912532_1_293822_293160.
- ribose-5-phosphate + Aminofructose 6-phosphate <=> Sedoheptulose7-phosphate-c0 + Iminoerythrose 4-phosphate in the cytosol. sedoheptulose-7-phosphate:D-glyceraldehyde-3-phosphate glycolaldehydetransferase (EC 2.2.1.1), encoded by NZ_KI912532_1_315123_317075. MetaNetX MNXR110376.
- Aminofructose 6-phosphate + alpha-D-Ribose 5-phosphate-c0 <=> Sedoheptulose7-phosphate-c0 + Iminoerythrose 4-phosphate in the cytosol. sedoheptulose-7-phosphate:D-glyceraldehyde-3-phosphate glycolaldehydetransferase (EC 2.2.1.1), encoded by NZ_KI912532_1_315123_317075.
- ATP-c0 + Sedoheptulose7-phosphate-c0 => H+-c0 + ADP-c0 + Sedoheptulose 1,7-bisphosphate-c0 in the cytosol. ATP:Sedoheptulose 7-phosphate 1-phosphotransferase (EC 2.7.1.11), no gene assigned. KEGG R01843; MetaNetX MNXR102510.
- CTP-c0 + Sedoheptulose7-phosphate-c0 => H+-c0 + CDP-c0 + Sedoheptulose 1,7-bisphosphate-c0 in the cytosol. CTP:Sedoheptulose 7-phosphate 1-phosphotransferase (EC 2.7.1.11), no gene assigned.
- UTP-c0 + Sedoheptulose7-phosphate-c0 => H+-c0 + UDP-c0 + Sedoheptulose 1,7-bisphosphate-c0 in the cytosol. UTP:Sedoheptulose 7-phosphate 1-phosphotransferase (EC 2.7.1.11), no gene assigned.
- ITP-c0 + Sedoheptulose7-phosphate-c0 => H+-c0 + IDP-c0 + Sedoheptulose 1,7-bisphosphate-c0 in the cytosol. ITP:Sedoheptulose 7-phosphate 1-phosphotransferase (EC 2.7.1.11), no gene assigned.
- TPP-c0 + Sedoheptulose7-phosphate-c0 <=> ribose-5-phosphate + 2-(1,2-Dihydroxyethyl)-TPP in the cytosol. D-Sedoheptulose-7-phosphate:thiamin diphosphate glycolaldehydetransferase (EC 2.2.1.1), encoded by NZ_KI912532_1_315123_317075. MetaNetX MNXR110600.
- TPP-c0 + D-Xylulose5-phosphate-c0 <=> Glyceraldehyde3-phosphate-c0 + 2-(1,2-Dihydroxyethyl)-TPP in the cytosol. D-xylulose-5-phosphate:thiamin diphosphate glycolaldehydetransferase (EC 2.2.1.1), encoded by NZ_KI912532_1_315123_317075. KEGG R06861; MetaNetX MNXR110598.
- TPP-c0 + Sedoheptulose7-phosphate-c0 <=> 2-(1,2-Dihydroxyethyl)-TPP + alpha-D-Ribose 5-phosphate-c0 in the cytosol. D-Sedoheptulose-7-phosphate:thiamin diphosphate glycolaldehydetransferase (EC 2.2.1.1), encoded by NZ_KI912532_1_315123_317075.
- Glyceraldehyde3-phosphate-c0 + Sedoheptulose7-phosphate-c0 <=> D-Xylulose5-phosphate-c0 + alpha-D-Ribose 5-phosphate-c0 in the cytosol. Sedoheptulose-7-phosphate:D-glyceraldehyde-3-phosphate glycolaldehyde transferase (EC 2.2.1.1), encoded by NZ_KI912532_1_315123_317075.
- ATP-c0 + D-Tagatose 6-phosphate-c0 => H+-c0 + ADP-c0 + D-Tagatose 1,6-biphosphate-c0 in the cytosol. ATP:D-tagatose-6-phosphate 1-phosphotransferase (EC 2.7.1.11), no gene assigned. KEGG R03236; MetaNetX MNXR102509.
- CTP-c0 + D-Tagatose 6-phosphate-c0 => H+-c0 + CDP-c0 + D-Tagatose 1,6-biphosphate-c0 in the cytosol. CTP:D-Tagatose 6-phosphate 1-phosphotransferase (EC 2.7.1.11), no gene assigned. KEGG R03237; MetaNetX MNXR108039.
- UTP-c0 + D-Tagatose 6-phosphate-c0 => H+-c0 + UDP-c0 + D-Tagatose 1,6-biphosphate-c0 in the cytosol. UTP:D-Tagatose 6-phosphate 1-phosphotransferase (EC 2.7.1.11), no gene assigned. KEGG R03238; MetaNetX MNXR108040.
- ITP-c0 + D-Tagatose 6-phosphate-c0 => H+-c0 + IDP-c0 + D-Tagatose 1,6-biphosphate-c0 in the cytosol. ITP:D-Tagatose 6-phosphate 1-phosphotransferase (EC 2.7.1.11), no gene assigned. KEGG R03239; MetaNetX MNXR108041.
- CTP-c0 + beta-D-Fructose 6-phosphate-c0 => H+-c0 + CDP-c0 + beta-D-Fructose 1,6-bisphosphate-c0 in the cytosol. CTP:D-fructose-6-phosphate 1-phosphotransferase (EC 2.7.1.11), no gene assigned.
- UTP-c0 + beta-D-Fructose 6-phosphate-c0 => H+-c0 + UDP-c0 + beta-D-Fructose 1,6-bisphosphate-c0 in the cytosol. UTP:D-fructose-6-phosphate 1-phosphotransferase (EC 2.7.1.11), no gene assigned.
- ITP-c0 + beta-D-Fructose 6-phosphate-c0 => H+-c0 + IDP-c0 + beta-D-Fructose 1,6-bisphosphate-c0 in the cytosol. ITP:D-fructose-6-phosphate 1-phosphotransferase (EC 2.7.1.11), no gene assigned.
- ATP-c0 + beta-D-Fructose 6-phosphate-c0 => H+-c0 + ADP-c0 + beta-D-Fructose 1,6-bisphosphate-c0 in the cytosol. ATP:D-fructose-6-phosphate 1-phosphotransferase (EC 2.7.1.11), no gene assigned.
- L-ribulose-5-phosphate-c0 <=> L-Xylulose 5-phosphate-c0 in the cytosol. Ribulose Phosphate 3 Epimerase (EC 5.1.3.1), encoded by NZ_KI912532_1_1704640_1705329.

Subsystem: formaldehyde assimilation II (assimilatory RuMP Cycle)